Terpenoid backbone biosynthesis in Marinobacter salarius
Subsystem of KBase model GCF_000831005.1, a genome-scale metabolic model of Marinobacter salarius. It holds 12 reactions and 5 genes.
The model file names no subsystems; reactions are grouped by the subsystem or pathway that their identifiers have in BiGG, VMH, KEGG or MetaCyc, so a group may be only a fragment of its pathway.

- NADPH + H+ + 1-Hydroxy-2-methyl-2-butenyl 4-diphosphate => H2O + NADP + DMAPP in the cytosol. dimethyallyl diphosphate:NADP+ oxidoreductase (EC 1.17.1.2), encoded by AU15_RS17410.
- Isopentenyldiphosphate + DMAPP => PPi + H+ + Geranyldiphosphate in the cytosol. Dimethylallyl-diphosphate:isopentenyl-diphosphate (EC 2.5.1.1), encoded by AU15_RS08030.
- Isopentenyldiphosphate + Geranyldiphosphate => PPi + H+ + Farnesyldiphosphate in the cytosol. Geranyl-diphosphate:isopentenyl-diphosphate geranyltrans-transferase (EC 2.5.1.10), encoded by AU15_RS08030.
- 8 Isopentenyldiphosphate + Farnesyldiphosphate <=> 8 PPi + 8 H+ + Bactoprenyl diphosphate in the cytosol. Undecaprenyl diphosphate synthase (EC 2.5.1.31), encoded by AU15_RS16385.
- 3 Isopentenyldiphosphate + Farnesyldiphosphate => 3 PPi + 3 H+ + all-trans-Hexaprenyl diphosphate in the cytosol. (2E,6E)-farnesyl-diphosphate:isopentenyl-diphosphate farnesyltranstransferase (adding 3 isopentenyl units) (EC 2.5.1.83), no gene assigned.
- NADP + 2-C-methyl-D-erythritol4-phosphate <=> NADPH + H+ + 1-deoxy-D-xylulose5-phosphate in the cytosol. 1-Deoxy-D-xylulose-5-phosphate isomeroreductase (EC 1.1.1.267), encoded by AU15_RS16395.
- NADH + H+ + 1-Hydroxy-2-methyl-2-butenyl 4-diphosphate => H2O + NAD + DMAPP in the cytosol. 1-hydroxy-2-methyl-2-(E)-butenyl 4-diphosphate reductase (dmpp) (EC 1.17.1.2), encoded by AU15_RS17410.
- NADH + H+ + 1-Hydroxy-2-methyl-2-butenyl 4-diphosphate => H2O + NAD + Isopentenyldiphosphate in the cytosol. isopentenyl-diphosphate:NAD+ oxidoreductase (EC 1.17.1.2), encoded by AU15_RS17410.
- NADPH + H+ + 1-Hydroxy-2-methyl-2-butenyl 4-diphosphate => H2O + NADP + Isopentenyldiphosphate in the cytosol. isopentenyl-diphosphate:NAD(P)+ oxidoreductase (EC 1.17.1.2), encoded by AU15_RS17410.
- CTP + 2-C-methyl-D-erythritol4-phosphate => PPi + 4--cytidine5-diphospho-2-C-methyl-D-erythritol in the cytosol. CTP: 2-C-Methyl-D-erythritol 4-phosphate cytidylyltransferase (EC 2.7.7.60), no gene assigned.
- ATP + 4--cytidine5-diphospho-2-C-methyl-D-erythritol <=> ADP + H+ + 2-phospho-4--cytidine5-diphospho-2-C-methyl-D-erythritol in the cytosol. ATP:4-(Cytidine 5'-diphospho)-2-C-methyl-D-erythritol 2-phosphotransferase (EC 2.7.1.148), encoded by AU15_RS08405.
- 2-phospho-4--cytidine5-diphospho-2-C-methyl-D-erythritol => CMP + 2-C-methyl-D-erythritol2-4-cyclodiphosphate in the cytosol. 2-Phospho-4-(cytidine 5'-diphospho)-2-C-methyl-D-erythritol CMP-lyase (cyclizing) (EC 4.6.1.12), no gene assigned.